bin20.mdl (vicru93/Community-scale-metabolic-modelling-in-AD), a genome-scale metabolic model of an organism or community that the file does not name: subsystems with one or two reactions
The model file names no subsystems; reactions are grouped by the subsystem or pathway that their identifiers have in BiGG, VMH, KEGG or MetaCyc, so a group may be only a fragment of its pathway.

- H2O + Isochorismate => Pyruvate + 2,3-Dihydroxy-2,3-dihydrobenzoate in the cytosol. Isochorismate pyruvate-hydrolase (EC 3.3.2.1), encoded by bin20_SPAdes_re-assembly_contigs.fa_assembly.RAST.CDS.2385 and bin20_SPAdes_re-assembly_contigs.fa_assembly.RAST.CDS.2385_mRNA and bin20_SPAdes_re-assembly_contigs.fa_assembly.RAST.CDS.1291_mRNA and bin20_SPAdes_re-assembly_contigs.fa_assembly.RAST.CDS.1291.
Subsystem: Biosynthesis of siderophore group nonribosomal peptides

- NADPH + H+ + Acetoacetyl-CoA => NADP + (S)-3-Hydroxybutyryl-CoA in the cytosol. (S)-3-Hydroxybutanoyl-CoA:NADP+ oxidoreductase (EC 1.1.1.157), encoded by bin20_SPAdes_re-assembly_contigs.fa_assembly.RAST.CDS.2163_mRNA and bin20_SPAdes_re-assembly_contigs.fa_assembly.RAST.CDS.2163.
Subsystem: Benzoate degradation

- H2O + gly-asp-L <=> Glycine + L-Aspartate in the cytosol. aminopeptidase (EC 3.4.13.18), encoded by (bin20_SPAdes_re-assembly_contigs.fa_assembly.RAST.CDS.1656_mRNA and bin20_SPAdes_re-assembly_contigs.fa_assembly.RAST.CDS.1656) or (bin20_SPAdes_re-assembly_contigs.fa_assembly.RAST.CDS.904 and bin20_SPAdes_re-assembly_contigs.fa_assembly.RAST.CDS.99_mRNA and bin20_SPAdes_re-assembly_contigs.fa_assembly.RAST.CDS.99 and bin20_SPAdes_re-assembly_contigs.fa_assembly.RAST.CDS.904_mRNA).
- H2O + gly-glu-L <=> L-Glutamate + Glycine in the cytosol. methionyl aminopeptidase, encoded by (bin20_SPAdes_re-assembly_contigs.fa_assembly.RAST.CDS.1656_mRNA and bin20_SPAdes_re-assembly_contigs.fa_assembly.RAST.CDS.1656) or (bin20_SPAdes_re-assembly_contigs.fa_assembly.RAST.CDS.904 and bin20_SPAdes_re-assembly_contigs.fa_assembly.RAST.CDS.99_mRNA and bin20_SPAdes_re-assembly_contigs.fa_assembly.RAST.CDS.99 and bin20_SPAdes_re-assembly_contigs.fa_assembly.RAST.CDS.904_mRNA).
Subsystem: Amino Acid Metabolism

- H2O + PPi => 2 Phosphate + H+ in the cytosol. diphosphate phosphohydrolase (EC 3.6.1.1), encoded by bin20_SPAdes_re-assembly_contigs.fa_assembly.RAST.CDS.1041_mRNA and bin20_SPAdes_re-assembly_contigs.fa_assembly.RAST.CDS.1041.
Subsystem: (aminomethyl)phosphonate degradation

- ATP + Acetate <=> ADP + Acetylphosphate in the cytosol. ATP:acetate phosphotransferase (EC 2.7.2.1, 2.7.2.15), encoded by bin20_SPAdes_re-assembly_contigs.fa_assembly.RAST.CDS.621 and bin20_SPAdes_re-assembly_contigs.fa_assembly.RAST.CDS.621_mRNA.
- Phosphate + Acetyl-CoA <=> CoA + Acetylphosphate in the cytosol. acetyl-CoA:phosphate acetyltransferase (EC 2.3.1.8), encoded by bin20_SPAdes_re-assembly_contigs.fa_assembly.RAST.CDS.620 and bin20_SPAdes_re-assembly_contigs.fa_assembly.RAST.CDS.620_mRNA.
Subsystem: Taurine and hypotaurine metabolism

- NAD + 2-Deoxy-D-gluconate <=> NADH + H+ + 3-Dehydro-2-deoxy-D-gluconate in the cytosol. 2-deoxy-D-gluconate 3-dehydrogenase (EC 1.1.1.125), encoded by bin20_SPAdes_re-assembly_contigs.fa_assembly.RAST.CDS.2309.
Subsystem: 2-deoxy-D-glucose 6-phosphate degradation

- NAD + (S)-3-Hydroxybutyryl-CoA <=> NADH + H+ + Acetoacetyl-CoA in the cytosol. (S)-3-Hydroxybutanoyl-CoA:NAD+ oxidoreductase (EC 1.1.1.211, 1.1.1.35), encoded by bin20_SPAdes_re-assembly_contigs.fa_assembly.RAST.CDS.1576_mRNA and bin20_SPAdes_re-assembly_contigs.fa_assembly.RAST.CDS.1576.
- (S)-3-Hydroxybutyryl-CoA => H2O + Crotonyl-CoA in the cytosol. (S)-3-Hydroxybutanoyl-CoA hydro-lyase (EC 4.2.1.55, 4.2.1.-, 4.2.1.17), encoded by bin20_SPAdes_re-assembly_contigs.fa_assembly.RAST.CDS.1576_mRNA and bin20_SPAdes_re-assembly_contigs.fa_assembly.RAST.CDS.1576.
Subsystem: Fatty Acid Degradation

- NAD + CoA + Acetaldehyde <=> NADH + Acetyl-CoA + H+ in the cytosol. acetaldehyde:NAD+ oxidoreductase (CoA-acetylating) (EC 1.2.1.10), encoded by bin20_SPAdes_re-assembly_contigs.fa_assembly.RAST.CDS.1591 or (bin20_SPAdes_re-assembly_contigs.fa_assembly.RAST.CDS.492 and bin20_SPAdes_re-assembly_contigs.fa_assembly.RAST.CDS.1591 and bin20_SPAdes_re-assembly_contigs.fa_assembly.RAST.CDS.492_mRNA).
- 2-Oxoglutarate + L-Phenylalanine <=> L-Glutamate + Phenylpyruvate in the cytosol. L-Phenylalanine:2-oxoglutarate aminotransferase (EC 2.6.1.57, 2.6.1.5, 2.6.1.9, 2.6.1.58, 2.6.1.1), encoded by (bin20_SPAdes_re-assembly_contigs.fa_assembly.RAST.CDS.2305 and bin20_SPAdes_re-assembly_contigs.fa_assembly.RAST.CDS.2305_mRNA) or bin20_SPAdes_re-assembly_contigs.fa_assembly.RAST.CDS.2170 or (bin20_SPAdes_re-assembly_contigs.fa_assembly.RAST.CDS.2170 and bin20_SPAdes_re-assembly_contigs.fa_assembly.RAST.CDS.2517_mRNA and bin20_SPAdes_re-assembly_contigs.fa_assembly.RAST.CDS.2517).
Subsystem: Phenylalanine metabolism

- H2O + ATP + Selenomethionine => Phosphate + PPi + H+ + Se-Adenosylselenomethionine in the cytosol. ATP:L-selenomethione S-adenosyltransferase (EC 2.5.1.6), encoded by bin20_SPAdes_re-assembly_contigs.fa_assembly.RAST.CDS.205_mRNA and bin20_SPAdes_re-assembly_contigs.fa_assembly.RAST.CDS.205.
Subsystem: Selenoamino acid metabolism

- UDP-N-acetyl-D-mannosamine + Undecaprenyl diphospho N-acetyl-glucosamine <=> UDP + N-Acetyl-beta-D-mannosaminyl-1,4-N-acetyl-D- glucosaminyldiphosphoundecaprenol in the cytosol. UDP-N-acetyl-D-mannosamine:N-acetyl-beta-D-glucosaminyldiphosphoundecaprenol beta-1,4-N-acetylmannosaminyltransferase (EC 2.4.1.187), encoded by bin20_SPAdes_re-assembly_contigs.fa_assembly.RAST.CDS.1013 and bin20_SPAdes_re-assembly_contigs.fa_assembly.RAST.CDS.1013_mRNA.
Subsystem: poly(ribitol phosphate) wall teichoic acid biosynthesis I (B. subtilis)

- NH3 [extracellular space] <=> NH3 [cytosol]. Ammonia transport via diffusion, encoded by bin20_SPAdes_re-assembly_contigs.fa_assembly.RAST.CDS.2687 and bin20_SPAdes_re-assembly_contigs.fa_assembly.RAST.CDS.2687_mRNA.
Subsystem: Transport, Peroxisomal

- Pyruvate + L-Aspartate4-semialdehyde => 2 H2O + H+ + Dihydrodipicolinate in the cytosol. L-Aspartate-4-semialdehyde hydro-lyase (adding pyruvate and cyclizing) (EC 4.2.1.52), encoded by bin20_SPAdes_re-assembly_contigs.fa_assembly.RAST.CDS.2070 and bin20_SPAdes_re-assembly_contigs.fa_assembly.RAST.CDS.2070_mRNA.
Subsystem: L-lysine biosynthesis I

- Isopentenyldiphosphate + all-trans-Hexaprenyl diphosphate => PPi + H+ + all-trans-Heptaprenyl diphosphate in the cytosol. trans-hexaprenyltranstransferase (EC 2.5.1.30, 2.5.1.-), encoded by bin20_SPAdes_re-assembly_contigs.fa_assembly.RAST.CDS.1274 and bin20_SPAdes_re-assembly_contigs.fa_assembly.RAST.CDS.1274_mRNA and bin20_SPAdes_re-assembly_contigs.fa_assembly.RAST.CDS.197_mRNA and bin20_SPAdes_re-assembly_contigs.fa_assembly.RAST.CDS.197.
Subsystem: Teichoic acid biosynthesis

- ATP + Riboflavin <=> ADP + FMN + H+ in the cytosol. ATP:riboflavin 5'-phosphotransferase (EC 2.7.1.26), encoded by bin20_SPAdes_re-assembly_contigs.fa_assembly.RAST.CDS.724.
- ATP + FMN => PPi + FAD in the cytosol. ATP:FMN adenylyltransferase (EC 2.7.7.2), encoded by bin20_SPAdes_re-assembly_contigs.fa_assembly.RAST.CDS.724.
Subsystem: Riboflavin metabolism

- Sedoheptulose 1,7-bisphosphate <=> Glycerone-phosphate + D-Erythrose4-phosphate in the cytosol. Sedoheptulose 1,7-bisphosphate D-glyceraldehyde-3-phosphate-lyase (EC 4.1.2.13, 4.1.2.-), encoded by bin20_SPAdes_re-assembly_contigs.fa_assembly.RAST.CDS.1177 and bin20_SPAdes_re-assembly_contigs.fa_assembly.RAST.CDS.1177_mRNA.
- D-fructose-6-phosphate + Glyceraldehyde3-phosphate <=> D-Xylulose5-phosphate + D-Erythrose4-phosphate in the cytosol. D-Fructose 6-phosphate:D-glyceraldehyde-3-phosphate glycolaldehyde transferase (EC 2.2.1.1), encoded by (bin20_SPAdes_re-assembly_contigs.fa_assembly.RAST.CDS.2743 and bin20_SPAdes_re-assembly_contigs.fa_assembly.RAST.CDS.998 and bin20_SPAdes_re-assembly_contigs.fa_assembly.RAST.CDS.2743_mRNA and bin20_SPAdes_re-assembly_contigs.fa_assembly.RAST.CDS.998_mRNA) or (bin20_SPAdes_re-assembly_contigs.fa_assembly.RAST.CDS.2507_mRNA and bin20_SPAdes_re-assembly_contigs.fa_assembly.RAST.CDS.997 and bin20_SPAdes_re-assembly_contigs.fa_assembly.RAST.CDS.997_mRNA and bin20_SPAdes_re-assembly_contigs.fa_assembly.RAST.CDS.2507).
Subsystem: Carbon fixation in photosynthetic organisms

- ATP + NH3 + Undecaprenyl-diphospho-N-acetylmuramoyl-(N-acetylglucosamine)-L-alanyl-D-glutamyl-L-lysyl-D-alanyl-D-alanine => ADP + Phosphate + H+ + Undecaprenyl-diphospho-N-acetylmuramoyl-(N-acetylglucosamine)-L-alanyl-D-glutaminyl-L-lysyl-D-alanyl-D-alanine in the cytosol. Undecaprenyl-diphospho-N-acetylmuramoyl-(N-acetylglucosamine)- (EC 6.3.1.2), encoded by bin20_SPAdes_re-assembly_contigs.fa_assembly.RAST.CDS.310_mRNA and bin20_SPAdes_re-assembly_contigs.fa_assembly.RAST.CDS.310.
Subsystem: Peptidoglycan Metabolism

- H+ + dATP + GMP <=> GDP + dADP in the cytosol. guanylate kinase (GMP:dATP), encoded by bin20_SPAdes_re-assembly_contigs.fa_assembly.RAST.CDS.2854 and bin20_SPAdes_re-assembly_contigs.fa_assembly.RAST.CDS.2854_mRNA and bin20_SPAdes_re-assembly_contigs.fa_assembly.RAST.CDS.426_mRNA and bin20_SPAdes_re-assembly_contigs.fa_assembly.RAST.CDS.426.
Subsystem: Purine and Pyrimidine Biosynthesis

- H2O + two linked disacharide pentapeptide and tetrapeptide murein units (uncrosslinked, middle of chain) <=> D-Alanine + two linked disacharide tetrapeptide murein units (uncrosslinked, middle of chain) in the cytosol. murein D,D-carboxypeptidase (murein5p4p) (periplasm) (EC 3.4.16.4), encoded by bin20_SPAdes_re-assembly_contigs.fa_assembly.RAST.CDS.1435_mRNA and bin20_SPAdes_re-assembly_contigs.fa_assembly.RAST.CDS.2136_mRNA and bin20_SPAdes_re-assembly_contigs.fa_assembly.RAST.CDS.1767_mRNA and bin20_SPAdes_re-assembly_contigs.fa_assembly.RAST.CDS.1727_mRNA and bin20_SPAdes_re-assembly_contigs.fa_assembly.RAST.CDS.2747 and bin20_SPAdes_re-assembly_contigs.fa_assembly.RAST.CDS.351_mRNA and bin20_SPAdes_re-assembly_contigs.fa_assembly.RAST.CDS.2747_mRNA and bin20_SPAdes_re-assembly_contigs.fa_assembly.RAST.CDS.1944_mRNA and bin20_SPAdes_re-assembly_contigs.fa_assembly.RAST.CDS.1727 and bin20_SPAdes_re-assembly_contigs.fa_assembly.RAST.CDS.351 and bin20_SPAdes_re-assembly_contigs.fa_assembly.RAST.CDS.1435 and bin20_SPAdes_re-assembly_contigs.fa_assembly.RAST.CDS.691 and bin20_SPAdes_re-assembly_contigs.fa_assembly.RAST.CDS.691_mRNA and bin20_SPAdes_re-assembly_contigs.fa_assembly.RAST.CDS.1767 and bin20_SPAdes_re-assembly_contigs.fa_assembly.RAST.CDS.1944 and bin20_SPAdes_re-assembly_contigs.fa_assembly.RAST.CDS.2136.
- H2O + two disacharide linked murein units, pentapeptide crosslinked tetrapeptide (A2pm->D-ala) (middle of chain) <=> D-Alanine + two disacharide linked murein units, tetrapeptide corsslinked tetrapeptide (A2pm->D-ala) (middle of chain) in the cytosol. murein D,D-carboxypeptidase (murein5px4p) (periplasm) (EC 3.4.16.4), encoded by bin20_SPAdes_re-assembly_contigs.fa_assembly.RAST.CDS.1435_mRNA and bin20_SPAdes_re-assembly_contigs.fa_assembly.RAST.CDS.2136_mRNA and bin20_SPAdes_re-assembly_contigs.fa_assembly.RAST.CDS.1767_mRNA and bin20_SPAdes_re-assembly_contigs.fa_assembly.RAST.CDS.1727_mRNA and bin20_SPAdes_re-assembly_contigs.fa_assembly.RAST.CDS.2747 and bin20_SPAdes_re-assembly_contigs.fa_assembly.RAST.CDS.351_mRNA and bin20_SPAdes_re-assembly_contigs.fa_assembly.RAST.CDS.2747_mRNA and bin20_SPAdes_re-assembly_contigs.fa_assembly.RAST.CDS.1944_mRNA and bin20_SPAdes_re-assembly_contigs.fa_assembly.RAST.CDS.1727 and bin20_SPAdes_re-assembly_contigs.fa_assembly.RAST.CDS.351 and bin20_SPAdes_re-assembly_contigs.fa_assembly.RAST.CDS.1435 and bin20_SPAdes_re-assembly_contigs.fa_assembly.RAST.CDS.691 and bin20_SPAdes_re-assembly_contigs.fa_assembly.RAST.CDS.691_mRNA and bin20_SPAdes_re-assembly_contigs.fa_assembly.RAST.CDS.1767 and bin20_SPAdes_re-assembly_contigs.fa_assembly.RAST.CDS.1944 and bin20_SPAdes_re-assembly_contigs.fa_assembly.RAST.CDS.2136.
Subsystem: Murein Biosynthesis

- ATP + BIOT => PPi + Biotinyl-5-AMP in the cytosol. Biotin:CoA ligase (AMP-forming) (EC 6.3.4.11, 6.3.4.9, 6.3.4.10, 6.2.1.11, 6.3.4.15), encoded by bin20_SPAdes_re-assembly_contigs.fa_assembly.RAST.CDS.829.
- Biotinyl-5-AMP + Apo-[carboxylase] <=> AMP + H+ + Holo-[carboxylase] in the cytosol. Biotinyl-5'-AMP:apo-[carboxylase] ligase (AMP-forming) (EC 6.3.4.11, 6.3.4.9, 6.3.4.15, 6.3.4.10), encoded by bin20_SPAdes_re-assembly_contigs.fa_assembly.RAST.CDS.829.
Subsystem: Biotin metabolism

- O2 + H2O2 => 2 H+ + 2 O2- in the cytosol. Superoxide:superoxide oxidoreductase (EC 1.15.1.1), encoded by bin20_SPAdes_re-assembly_contigs.fa_assembly.RAST.CDS.1792 and bin20_SPAdes_re-assembly_contigs.fa_assembly.RAST.CDS.1792_mRNA.
Subsystem: superoxide radicals degradation

- Isopentenyldiphosphate + Farnesyldiphosphate => PPi + H+ + trans,trans,cis-Geranylgeranyl diphosphate in the cytosol. Farnesyl diphosphate:Isopentenyl diphosphate farnesyl cistransferase (EC 2.5.1.-), encoded by bin20_SPAdes_re-assembly_contigs.fa_assembly.RAST.CDS.1639_mRNA and bin20_SPAdes_re-assembly_contigs.fa_assembly.RAST.CDS.1639.
Subsystem: rubber biosynthesis

- NADH + H+ + Butanal => NAD + n-Butanol in the cytosol. rxn02527 (EC 1.1.1.-), encoded by bin20_SPAdes_re-assembly_contigs.fa_assembly.RAST.CDS.2366 and bin20_SPAdes_re-assembly_contigs.fa_assembly.RAST.CDS.2366_mRNA.
- ATP + CoA + Acetoacetate => PPi + AMP + H+ + Acetoacetyl-CoA in the cytosol. Acetoacetate:CoA ligase (AMP-forming) (EC 6.2.1.16), encoded by bin20_SPAdes_re-assembly_contigs.fa_assembly.RAST.CDS.1488_mRNA and bin20_SPAdes_re-assembly_contigs.fa_assembly.RAST.CDS.2699 and bin20_SPAdes_re-assembly_contigs.fa_assembly.RAST.CDS.2150 and bin20_SPAdes_re-assembly_contigs.fa_assembly.RAST.CDS.630 and bin20_SPAdes_re-assembly_contigs.fa_assembly.RAST.CDS.1458 and bin20_SPAdes_re-assembly_contigs.fa_assembly.RAST.CDS.2421 and bin20_SPAdes_re-assembly_contigs.fa_assembly.RAST.CDS.1084 and bin20_SPAdes_re-assembly_contigs.fa_assembly.RAST.CDS.2699_mRNA and bin20_SPAdes_re-assembly_contigs.fa_assembly.RAST.CDS.2421_mRNA and bin20_SPAdes_re-assembly_contigs.fa_assembly.RAST.CDS.1738_mRNA and bin20_SPAdes_re-assembly_contigs.fa_assembly.RAST.CDS.1738 and bin20_SPAdes_re-assembly_contigs.fa_assembly.RAST.CDS.762 and bin20_SPAdes_re-assembly_contigs.fa_assembly.RAST.CDS.1458_mRNA and bin20_SPAdes_re-assembly_contigs.fa_assembly.RAST.CDS.1488 and bin20_SPAdes_re-assembly_contigs.fa_assembly.RAST.CDS.1615 and bin20_SPAdes_re-assembly_contigs.fa_assembly.RAST.CDS.1615_mRNA and bin20_SPAdes_re-assembly_contigs.fa_assembly.RAST.CDS.762_mRNA and bin20_SPAdes_re-assembly_contigs.fa_assembly.RAST.CDS.1084_mRNA and bin20_SPAdes_re-assembly_contigs.fa_assembly.RAST.CDS.2150_mRNA and bin20_SPAdes_re-assembly_contigs.fa_assembly.RAST.CDS.630_mRNA.
Subsystem: Butanoate metabolism

- NAD + 6-Phospho-D-gluconate => NADH + CO2 + D-Ribulose5-phosphate in the cytosol. rxn11040 (EC 1.1.1.343, 1.1.1.44), encoded by bin20_SPAdes_re-assembly_contigs.fa_assembly.RAST.CDS.2763_mRNA and bin20_SPAdes_re-assembly_contigs.fa_assembly.RAST.CDS.1775 and bin20_SPAdes_re-assembly_contigs.fa_assembly.RAST.CDS.2763 and bin20_SPAdes_re-assembly_contigs.fa_assembly.RAST.CDS.1775_mRNA.
Subsystem: heterolactic fermentation

- L-Alanine <=> D-Alanine in the cytosol. alanine racemase (EC 5.1.1.1), encoded by (bin20_SPAdes_re-assembly_contigs.fa_assembly.RAST.CDS.2089 and bin20_SPAdes_re-assembly_contigs.fa_assembly.RAST.CDS.1018_mRNA and bin20_SPAdes_re-assembly_contigs.fa_assembly.RAST.CDS.2089_mRNA and bin20_SPAdes_re-assembly_contigs.fa_assembly.RAST.CDS.1018) or (bin20_SPAdes_re-assembly_contigs.fa_assembly.RAST.CDS.1616_mRNA and bin20_SPAdes_re-assembly_contigs.fa_assembly.RAST.CDS.1616).
- ATP + 2 D-Alanine => ADP + Phosphate + H+ + Ala-Ala in the cytosol. D-AlanineD-Alanine ligase (ADP-forming) (EC 6.3.2.4), encoded by bin20_SPAdes_re-assembly_contigs.fa_assembly.RAST.CDS.1370 and bin20_SPAdes_re-assembly_contigs.fa_assembly.RAST.CDS.2090_mRNA and bin20_SPAdes_re-assembly_contigs.fa_assembly.RAST.CDS.2090 and bin20_SPAdes_re-assembly_contigs.fa_assembly.RAST.CDS.1370_mRNA.
Subsystem: D-Alanine metabolism

- ATP + Thiamin => AMP + TPP + H+ in the cytosol. ATP:thiamine diphosphotransferase (EC 2.7.6.2), encoded by bin20_SPAdes_re-assembly_contigs.fa_assembly.RAST.CDS.2452 and bin20_SPAdes_re-assembly_contigs.fa_assembly.RAST.CDS.2452_mRNA.
- Pyruvate + H+ + Glyceraldehyde3-phosphate => CO2 + 1-deoxy-D-xylulose5-phosphate in the cytosol. 1-Deoxy-D-xylulose-5-phosphate pyruvate-lyase (carboxylating) (EC 2.2.1.7), no gene assigned.
Subsystem: Thiamine metabolism

- H2O + L-Methionine + trdox <=> trdrd + L-Methionine (R)-S-oxide in the cytosol. L-methionine:thioredoxin-disulfide S-oxidoreductase [L-methionine (R)-S-oxide-forming] (EC 1.8.4.14), encoded by bin20_SPAdes_re-assembly_contigs.fa_assembly.RAST.CDS.1002_mRNA and bin20_SPAdes_re-assembly_contigs.fa_assembly.RAST.CDS.1002.
Subsystem: Methionine Metabolism

- Phosphate [cytosol] + H+ [cytosol] => Phosphate [extracellular space] + H+ [extracellular space]. Inorganic phosphate transporter (EC 2.A.20.-.-), encoded by bin20_SPAdes_re-assembly_contigs.fa_assembly.RAST.CDS.2173_mRNA and bin20_SPAdes_re-assembly_contigs.fa_assembly.RAST.CDS.2173.
- Fe2+ [cytosol] <=> Fe2+ [extracellular space]. iron (II) transport via diffusion (extracellular to periplasm), encoded by bin20_SPAdes_re-assembly_contigs.fa_assembly.RAST.CDS.2011 and bin20_SPAdes_re-assembly_contigs.fa_assembly.RAST.CDS.2011_mRNA and bin20_SPAdes_re-assembly_contigs.fa_assembly.RAST.CDS.2012_mRNA and bin20_SPAdes_re-assembly_contigs.fa_assembly.RAST.CDS.22 and bin20_SPAdes_re-assembly_contigs.fa_assembly.RAST.CDS.2012 and bin20_SPAdes_re-assembly_contigs.fa_assembly.RAST.CDS.1504 and bin20_SPAdes_re-assembly_contigs.fa_assembly.RAST.CDS.1504_mRNA and bin20_SPAdes_re-assembly_contigs.fa_assembly.RAST.CDS.22_mRNA.
Subsystem: Transport, Mitochondrial

- NADH + H+ + Ubiquinone-8 => NAD + Ubiquinol-8 in the cytosol. dihydronicotinamide adenine dinucleotide-coenzyme Q reductase (EC 1.6.5.2, 1.6.5.9, 1.6.5.3), encoded by bin20_SPAdes_re-assembly_contigs.fa_assembly.RAST.CDS.195_mRNA and bin20_SPAdes_re-assembly_contigs.fa_assembly.RAST.CDS.1275 and bin20_SPAdes_re-assembly_contigs.fa_assembly.RAST.CDS.195 and bin20_SPAdes_re-assembly_contigs.fa_assembly.RAST.CDS.1275_mRNA.
Subsystem: aerobic respiration I (cytochrome c)

- NAD + CoA + ACTN <=> NADH + Acetyl-CoA + H+ + Acetaldehyde in the cytosol. acetyl-CoA:acetoin O-acetyltransferase (EC 2.3.1.190), encoded by bin20_SPAdes_re-assembly_contigs.fa_assembly.RAST.CDS.683.
Subsystem: acetoin degradation

- Isopentenyldiphosphate + Geranylgeranyl diphosphate => PPi + H+ + pendp in the cytosol. geranylgeranyl-diphosphate:isopentenyl-diphosphate transtransferase (EC 2.5.1.81), encoded by (bin20_SPAdes_re-assembly_contigs.fa_assembly.RAST.CDS.197_mRNA and bin20_SPAdes_re-assembly_contigs.fa_assembly.RAST.CDS.197) or (bin20_SPAdes_re-assembly_contigs.fa_assembly.RAST.CDS.1274 and bin20_SPAdes_re-assembly_contigs.fa_assembly.RAST.CDS.1274_mRNA).
Subsystem: ophiobolin F biosynthesis

- UDP-N-acetylglucosamine + Undecaprenylphosphate <=> UMP + Undecaprenyl diphospho N-acetyl-glucosamine in the cytosol. UDP-N-acetyl-D-glucosamine:undecaprenyl-phosphate N-acetyl-D-glucosamine phosphotransferase (EC 2.7.8.33), encoded by bin20_SPAdes_re-assembly_contigs.fa_assembly.RAST.CDS.2266 and bin20_SPAdes_re-assembly_contigs.fa_assembly.RAST.CDS.2266_mRNA.
Subsystem: enterobacterial common antigen biosynthesis

- ATP + CoA + ocdca => PPi + AMP + H+ + strcoa in the cytosol. acyl-coenzyme A ligase (EC 6.2.1.3), encoded by bin20_SPAdes_re-assembly_contigs.fa_assembly.RAST.CDS.1488_mRNA and bin20_SPAdes_re-assembly_contigs.fa_assembly.RAST.CDS.2699 and bin20_SPAdes_re-assembly_contigs.fa_assembly.RAST.CDS.2150 and bin20_SPAdes_re-assembly_contigs.fa_assembly.RAST.CDS.630 and bin20_SPAdes_re-assembly_contigs.fa_assembly.RAST.CDS.1458 and bin20_SPAdes_re-assembly_contigs.fa_assembly.RAST.CDS.2421 and bin20_SPAdes_re-assembly_contigs.fa_assembly.RAST.CDS.1084 and bin20_SPAdes_re-assembly_contigs.fa_assembly.RAST.CDS.2699_mRNA and bin20_SPAdes_re-assembly_contigs.fa_assembly.RAST.CDS.2421_mRNA and bin20_SPAdes_re-assembly_contigs.fa_assembly.RAST.CDS.1738_mRNA and bin20_SPAdes_re-assembly_contigs.fa_assembly.RAST.CDS.1738 and bin20_SPAdes_re-assembly_contigs.fa_assembly.RAST.CDS.762 and bin20_SPAdes_re-assembly_contigs.fa_assembly.RAST.CDS.1458_mRNA and bin20_SPAdes_re-assembly_contigs.fa_assembly.RAST.CDS.1488 and bin20_SPAdes_re-assembly_contigs.fa_assembly.RAST.CDS.1615 and bin20_SPAdes_re-assembly_contigs.fa_assembly.RAST.CDS.1615_mRNA and bin20_SPAdes_re-assembly_contigs.fa_assembly.RAST.CDS.762_mRNA and bin20_SPAdes_re-assembly_contigs.fa_assembly.RAST.CDS.1084_mRNA and bin20_SPAdes_re-assembly_contigs.fa_assembly.RAST.CDS.2150_mRNA and bin20_SPAdes_re-assembly_contigs.fa_assembly.RAST.CDS.630_mRNA.
- ATP + CoA + Myristic acid => PPi + AMP + H+ + Myristoyl-CoA in the cytosol. acyl-coenzyme A ligase (EC 6.2.1.3), encoded by bin20_SPAdes_re-assembly_contigs.fa_assembly.RAST.CDS.1488_mRNA and bin20_SPAdes_re-assembly_contigs.fa_assembly.RAST.CDS.2699 and bin20_SPAdes_re-assembly_contigs.fa_assembly.RAST.CDS.2150 and bin20_SPAdes_re-assembly_contigs.fa_assembly.RAST.CDS.630 and bin20_SPAdes_re-assembly_contigs.fa_assembly.RAST.CDS.1458 and bin20_SPAdes_re-assembly_contigs.fa_assembly.RAST.CDS.2421 and bin20_SPAdes_re-assembly_contigs.fa_assembly.RAST.CDS.1084 and bin20_SPAdes_re-assembly_contigs.fa_assembly.RAST.CDS.2699_mRNA and bin20_SPAdes_re-assembly_contigs.fa_assembly.RAST.CDS.2421_mRNA and bin20_SPAdes_re-assembly_contigs.fa_assembly.RAST.CDS.1738_mRNA and bin20_SPAdes_re-assembly_contigs.fa_assembly.RAST.CDS.1738 and bin20_SPAdes_re-assembly_contigs.fa_assembly.RAST.CDS.762 and bin20_SPAdes_re-assembly_contigs.fa_assembly.RAST.CDS.1458_mRNA and bin20_SPAdes_re-assembly_contigs.fa_assembly.RAST.CDS.1488 and bin20_SPAdes_re-assembly_contigs.fa_assembly.RAST.CDS.1615 and bin20_SPAdes_re-assembly_contigs.fa_assembly.RAST.CDS.1615_mRNA and bin20_SPAdes_re-assembly_contigs.fa_assembly.RAST.CDS.762_mRNA and bin20_SPAdes_re-assembly_contigs.fa_assembly.RAST.CDS.1084_mRNA and bin20_SPAdes_re-assembly_contigs.fa_assembly.RAST.CDS.2150_mRNA and bin20_SPAdes_re-assembly_contigs.fa_assembly.RAST.CDS.630_mRNA.
Subsystem: long-chain fatty acid activation

- NAD + Glycerol <=> NADH + H+ + D-Glyceraldehyde in the cytosol. Glycerol:NAD+ oxidoreductase (EC 1.1.1.72, 1.1.1.-, 1.1.1.1, 1.1.1.21), encoded by bin20_SPAdes_re-assembly_contigs.fa_assembly.RAST.CDS.492 and bin20_SPAdes_re-assembly_contigs.fa_assembly.RAST.CDS.1591 and bin20_SPAdes_re-assembly_contigs.fa_assembly.RAST.CDS.492_mRNA.
Subsystem: Glycerolipid metabolism

- H2O + 2-Oxepanone <=> H+ + 6-Hydroxyhexanoate in the cytosol. epsilon-Caprolactone lactonohydrolase (EC 3.1.1.17, 3.1.1.-), encoded by bin20_SPAdes_re-assembly_contigs.fa_assembly.RAST.CDS.833 and bin20_SPAdes_re-assembly_contigs.fa_assembly.RAST.CDS.833_mRNA.
Subsystem: Caprolactam degradation

- AMP + Triphosphate <=> ADP + PPi in the cytosol. adenylate kinase (Inorganic triphosphate), encoded by bin20_SPAdes_re-assembly_contigs.fa_assembly.RAST.CDS.1657 and bin20_SPAdes_re-assembly_contigs.fa_assembly.RAST.CDS.1657_mRNA.
Subsystem: Nucleotide Metabolism

- H2O + 4-Nitrophenyl phosphate => Phosphate + PNP in the cytosol. 4-Nitrophenyl phosphate phosphohydrolase (EC 3.1.3.1, 3.1.3.41, 3.1.3.2), encoded by bin20_SPAdes_re-assembly_contigs.fa_assembly.RAST.CDS.1015 and bin20_SPAdes_re-assembly_contigs.fa_assembly.RAST.CDS.757 and bin20_SPAdes_re-assembly_contigs.fa_assembly.RAST.CDS.1015_mRNA and bin20_SPAdes_re-assembly_contigs.fa_assembly.RAST.CDS.757_mRNA.
Subsystem: Aminobenzoate degradation

- ATP + Sedoheptulose7-phosphate => ADP + H+ + Sedoheptulose 1,7-bisphosphate in the cytosol. ATP:Sedoheptulose 7-phosphate 1-phosphotransferase (EC 2.7.1.11), encoded by bin20_SPAdes_re-assembly_contigs.fa_assembly.RAST.CDS.1907_mRNA and bin20_SPAdes_re-assembly_contigs.fa_assembly.RAST.CDS.2865 and bin20_SPAdes_re-assembly_contigs.fa_assembly.RAST.CDS.1907 and bin20_SPAdes_re-assembly_contigs.fa_assembly.RAST.CDS.2865_mRNA.
Subsystem: sedoheptulose bisphosphate bypass

- S-Adenosyl-L-methionine + trans-Aconitate <=> S-Adenosyl-homocysteine + (E)-3-(Methoxycarbonyl)pent-2-enedioate in the cytosol. S-adenosyl-L-methionine:(E)-prop-1-ene-1,2,3-tricarboxylate 2'-O-methyltransferase (EC 2.1.1.144), encoded by bin20_SPAdes_re-assembly_contigs.fa_assembly.RAST.CDS.2052 and bin20_SPAdes_re-assembly_contigs.fa_assembly.RAST.CDS.2052_mRNA.
Subsystem: Alternate Carbon

- NADP + D-glucose-6-phosphate => NADPH + H+ + 6-phospho-D-glucono-1-5-lactone in the cytosol. D-glucose-6-phosphate:NADP+ 1-oxidoreductase (EC 1.1.1.49, 1.1.1.363), encoded by bin20_SPAdes_re-assembly_contigs.fa_assembly.RAST.CDS.865 and bin20_SPAdes_re-assembly_contigs.fa_assembly.RAST.CDS.865_mRNA.
Subsystem: pentose phosphate pathway (oxidative branch) I

- ATP + CoA + octadecenoate => PPi + AMP + Octadecenoyl-CoA in the cytosol. fatty-acid--CoA ligase (octadecenoate), encoded by bin20_SPAdes_re-assembly_contigs.fa_assembly.RAST.CDS.1488_mRNA and bin20_SPAdes_re-assembly_contigs.fa_assembly.RAST.CDS.2699 and bin20_SPAdes_re-assembly_contigs.fa_assembly.RAST.CDS.2150 and bin20_SPAdes_re-assembly_contigs.fa_assembly.RAST.CDS.630 and bin20_SPAdes_re-assembly_contigs.fa_assembly.RAST.CDS.1458 and bin20_SPAdes_re-assembly_contigs.fa_assembly.RAST.CDS.2421 and bin20_SPAdes_re-assembly_contigs.fa_assembly.RAST.CDS.1084 and bin20_SPAdes_re-assembly_contigs.fa_assembly.RAST.CDS.2699_mRNA and bin20_SPAdes_re-assembly_contigs.fa_assembly.RAST.CDS.2421_mRNA and bin20_SPAdes_re-assembly_contigs.fa_assembly.RAST.CDS.1738_mRNA and bin20_SPAdes_re-assembly_contigs.fa_assembly.RAST.CDS.1738 and bin20_SPAdes_re-assembly_contigs.fa_assembly.RAST.CDS.762 and bin20_SPAdes_re-assembly_contigs.fa_assembly.RAST.CDS.1458_mRNA and bin20_SPAdes_re-assembly_contigs.fa_assembly.RAST.CDS.1488 and bin20_SPAdes_re-assembly_contigs.fa_assembly.RAST.CDS.1615 and bin20_SPAdes_re-assembly_contigs.fa_assembly.RAST.CDS.1615_mRNA and bin20_SPAdes_re-assembly_contigs.fa_assembly.RAST.CDS.762_mRNA and bin20_SPAdes_re-assembly_contigs.fa_assembly.RAST.CDS.1084_mRNA and bin20_SPAdes_re-assembly_contigs.fa_assembly.RAST.CDS.2150_mRNA and bin20_SPAdes_re-assembly_contigs.fa_assembly.RAST.CDS.630_mRNA.
Subsystem: Fatty acid activation

- H2O + TTP => PPi + 2 H+ + dTMP in the cytosol. Nucleoside triphosphate pyrophosphorylase (dttp) (EC 3.6.1.-), encoded by bin20_SPAdes_re-assembly_contigs.fa_assembly.RAST.CDS.26_mRNA and bin20_SPAdes_re-assembly_contigs.fa_assembly.RAST.CDS.26.
- H2O + ATP + H+ => NH3 + ITP in the cytosol. ATP aminohydrolase (EC 3.5.4.18), no gene assigned.
Subsystem: Nucleotide Salvage Pathway

- L-Serine + H+ + Palmitoyl-CoA => CoA + CO2 + 3-Dehydrosphinganine in the cytosol. Palmitoyl-CoA:L-serine C-palmitoyltransferase (decarboxylating) (EC 2.3.1.50), encoded by bin20_SPAdes_re-assembly_contigs.fa_assembly.RAST.CDS.1038 and bin20_SPAdes_re-assembly_contigs.fa_assembly.RAST.CDS.1038_mRNA.
Subsystem: Sphingolipid metabolism

- H2O + H+ + 5-Methylthioadenosine <=> NH3 + 5'-Deoxy-5'-methylthioinosine in the cytosol. S-methyl-5'-thioadenosine amidohydrolase (EC 3.5.4.31), encoded by (bin20_SPAdes_re-assembly_contigs.fa_assembly.RAST.CDS.2575 and bin20_SPAdes_re-assembly_contigs.fa_assembly.RAST.CDS.2846) or (bin20_SPAdes_re-assembly_contigs.fa_assembly.RAST.CDS.2575 and bin20_SPAdes_re-assembly_contigs.fa_assembly.RAST.CDS.2846).
Subsystem: S-methyl-5'-thioadenosine degradation III

- NADP + (2R)-2,3-dihydroxy-3-methylbutanoate <=> NADPH + H+ + (2S)-2-hydroxy-2-methyl-3-oxobutanoate in the cytosol. (R)-2,3-Dihydroxy-3-methylbutanoate:NADP+ oxidoreductase (isomerizing) (EC 1.1.1.86), encoded by bin20_SPAdes_re-assembly_contigs.fa_assembly.RAST.CDS.2026 and bin20_SPAdes_re-assembly_contigs.fa_assembly.RAST.CDS.2026_mRNA.
Subsystem: superpathway of branched chain amino acid biosynthesis

- H2O + 1-Hydroxy-2-methyl-2-butenyl 4-diphosphate + Oxidized-flavodoxins <=> 2 H+ + 2-C-methyl-D-erythritol2-4-cyclodiphosphate + Reduced-flavodoxins in the cytosol. [c0] (EC 1.17.7.3), encoded by bin20_SPAdes_re-assembly_contigs.fa_assembly.RAST.CDS.653_mRNA and bin20_SPAdes_re-assembly_contigs.fa_assembly.RAST.CDS.653.
Subsystem: methylerythritol phosphate pathway I

- 6-deoxy-alpha-L-galactopyranose <=> 6-deoxy-beta-L-galactopyranose in the cytosol. RXN0-5298 (EC 5.1.3.29, 5.1.3.-), encoded by bin20_SPAdes_re-assembly_contigs.fa_assembly.RAST.CDS.151_mRNA and bin20_SPAdes_re-assembly_contigs.fa_assembly.RAST.CDS.151.
Subsystem: superpathway of fucose and rhamnose degradation

- Octanoyl-ACP + Gcv-H <=> H+ + ACP + N(6)-octanoyl-L-lysine residue in the cytosol. octanoyl:GcvH transferase (EC 2.3.1.181), encoded by bin20_SPAdes_re-assembly_contigs.fa_assembly.RAST.CDS.882_mRNA and bin20_SPAdes_re-assembly_contigs.fa_assembly.RAST.CDS.882.
Subsystem: lipoate biosynthesis and incorporation III (Bacillus)

- O2 + 4 Mn2+ + 4 H+ <=> 2 H2O + 4 MANGANESE (III) ION in the cytosol. manganoxidase (EC 1.16.3.-, 1.11.1.13, 3.2.1.20, 2.4.1.25, 2.4.1.8, 4.2.1.131), encoded by bin20_SPAdes_re-assembly_contigs.fa_assembly.RAST.CDS.485.
Subsystem: manganese oxidation II

- 6 H2O + O2 + 4 MANGANESE (III) ION <=> 12 H+ + 4 Manganese(IV) oxide in the cytosol. RXN-11645, encoded by bin20_SPAdes_re-assembly_contigs.fa_assembly.RAST.CDS.485.
Subsystem: manganese oxidation I

- NADP + Red-Thioredoxin <=> NADPH + H+ + Ox-Thioredoxin in the cytosol. NADPH-thioredoxin reductase (EC 1.8.1.9), encoded by bin20_SPAdes_re-assembly_contigs.fa_assembly.RAST.CDS.1061_mRNA and bin20_SPAdes_re-assembly_contigs.fa_assembly.RAST.CDS.1061.
Subsystem: thioredoxin pathway

- C15812 + Adenylated-ThiS-Proteins + 2 Reducedferredoxin => AMP + Sulfur-Carrier-Proteins-ThiI + C-terminal Gly-NH-CH(2)-C(O)SH residue + 2 Oxidizedferredoxin in the cytosol. [c0], encoded by bin20_SPAdes_re-assembly_contigs.fa_assembly.RAST.CDS.2201 and bin20_SPAdes_re-assembly_contigs.fa_assembly.RAST.CDS.2201_mRNA and bin20_SPAdes_re-assembly_contigs.fa_assembly.RAST.CDS.2979 and bin20_SPAdes_re-assembly_contigs.fa_assembly.RAST.CDS.2360 and bin20_SPAdes_re-assembly_contigs.fa_assembly.RAST.CDS.2979_mRNA and bin20_SPAdes_re-assembly_contigs.fa_assembly.RAST.CDS.2360_mRNA.
Subsystem: thiazole biosynthesis I (facultative anaerobic bacteria)

- Phosphate + Maltotetraose <=> Glucose-1-phosphate + Amylotriose in the cytosol. maltodextrin phosphorylase (EC 2.4.1.1), encoded by bin20_SPAdes_re-assembly_contigs.fa_assembly.RAST.CDS.2302_mRNA and bin20_SPAdes_re-assembly_contigs.fa_assembly.RAST.CDS.2302.
Subsystem: glycogen degradation I

- L-Cysteine + Sulfur-Carrier-Proteins-ThiI => L-Alanine + C15812 in the cytosol. cysteine:[ThiI sulfur-carrier protein]-L-cysteine sulfurtransferase desulfurase, encoded by bin20_SPAdes_re-assembly_contigs.fa_assembly.RAST.CDS.2408 and bin20_SPAdes_re-assembly_contigs.fa_assembly.RAST.CDS.2200 and bin20_SPAdes_re-assembly_contigs.fa_assembly.RAST.CDS.2408_mRNA and bin20_SPAdes_re-assembly_contigs.fa_assembly.RAST.CDS.2200_mRNA.
Subsystem: thiazole component of thiamine diphosphate biosynthesis I

- H2O [extracellular space] <=> H2O [cytosol]. H2Ot5, no gene assigned.
- O2 [extracellular space] => O2 [cytosol]. O2 transport via diffusion, no gene assigned.
Subsystem: Transport, Endoplasmic Reticular

- 2-Oxo-6-aminocaproate => H2O + H+ + delta1-Piperideine-2-carboxylate in the cytosol. 6-Amino-2-oxohexanoate cyclation, no gene assigned.
Subsystem: Lysine degradation

- 2-Amino-3-carboxymuconate semialdehyde => H2O + Quinolinate in the cytosol. rxn02989, no gene assigned.
Subsystem: Tryptophan metabolism

- H+ + L-2-Amino-acetoacetate => CO2 + Aminoacetone in the cytosol. L-2-amino-3-oxobutanoate decarboxylation (spontaneous), no gene assigned.
Subsystem: aminopropanol phosphate biosynthesis II

- H2O2 + 2-Oxo-6-aminocaproate => H2O + CO2 + 5-Aminopentanoate in the cytosol. RXN-8243, no gene assigned.
Subsystem: L-lysine degradation VII

- Nitrous oxide [cytosol] <=> Nitrous oxide [extracellular space]. nitrious oxide transport via diffusion (extracellular to periplasm), no gene assigned.
- H2S2O3 [cytosol] <=> H2S2O3 [extracellular space]. thiosulfate transport via diffusion (extracellular to periplasm), no gene assigned.
Subsystem: Transport, Outer Membrane Porin

- D-Ribulose5-phosphate => D-Arabinose5-phosphate in the cytosol. D-arabinose-5-phosphate aldose-ketose-isomerase (EC 5.3.1.13), no gene assigned.
Subsystem: superpathway of (Kdo)2-lipid A biosynthesis

- Glycerol-3-phosphate + strcoa => CoA + 1-octadecanoyl-sn-glycerol 3-phosphate in the cytosol. acyl-CoA:sn-glycerol-3-phosphate 1-O-acyltransferase (EC 2.3.1.15), no gene assigned.
Subsystem: superpathway of phospholipid biosynthesis I (bacteria)

- Hexadecenoyl-CoA => H+ + (2E)-Hexadecenoyl-CoA in the cytosol. hexadecenoyl-coa cis-trans isomerization (EC 5.3.3.8), no gene assigned.
Subsystem: Fatty acid oxidation

- 7 NADH + PPi + AMP + 8 Acetyl-CoA + 2 H+ + 6 FADH2 => 7 H2O + ATP + 7 NAD + 8 CoA + 6 FAD + hexadecenoate in the cytosol. Fatty acid oxidation (n-C16:1), no gene assigned.
- 6 NADPH + Acetyl-CoA + 8 H+ + 3 Malonyl-CoA => 2 H2O + 6 NADP + 4 CoA + 3 CO2 + octanoate in the cytosol. fatty acid synthase (n-C8:0), lumped reaction, no gene assigned.
Subsystem: Fatty Acid Metabolism

- Fumarate + 2-Demethylmenaquinol 8 => Succinate + 2-Demethylmenaquinone 8 in the cytosol. fumarate reductase (EC 1.3.99.1), no gene assigned.
Subsystem: Citric Acid Cycle

- NADH + H+ + (2E)-Hexadecenoyl-CoA => NAD + Palmitoyl-CoA in the cytosol. acyl-CoA dehydrogenase (hexadecanoyl-CoA), no gene assigned.
Subsystem: Lipids